batch_ecHMR2 (SysBioChalmers/EnzymeConstrained_humanModels): Glycosphingolipid biosynthesis-globo series
Organism: Homo sapiens
4 reactions and 8 genes.

1. Beta-N-Acetylhexosaminidase (HMR_0807)
   globoside + H2O -> globotriaosylceramide + N-acetylgalactosamine  (cytosol)
   Genes: HEXB or HEXD [HEXDC] or HEXA

2. HMR 0809 (HMR_0809)
   globoside + UDP-galactose -> galactosylgloboside + UDP  (cytosol)

3. Beta-Galactoside Alpha-2, 3-Sialyltransferase (HMR_0812)
   CMP-N-acetylneuraminate + galactosylgloboside -> CMP + monosialylgalactosylgloboside  (cytosol)
   Genes: ST3GAL1 or ST3GAL4 or ST3GAL2

4. HMR_0813
   galactosylgloboside + GDP-L-fucose -> GDP + globo-H  (cytosol)
   Genes: FUT1 or FUT2